One subsystem of 862515.4 (emmamglass/ProbioticsAndWomensHealth), a genome-scale metabolic model of Hoylesella marshii DSM 16973 = JCM 13450: 12 reactions and 7 genes.
The model file names no subsystems; reactions are grouped by the subsystem or pathway that their identifiers have in BiGG, VMH, KEGG or MetaCyc, so a group may be only a fragment of its pathway.
The model names genes by KEGG entries, such as peo:AS203_03940. These are probably homologs, not this organism's own genes.

- 2-Oxoglutarate + L-Valine ⇌ 3-Methyl-2-oxobutanoate + L-Glutamate in the cytosol. Valine Transaminase (EC 2.6.1.42, 2.6.1.6), encoded by peo:AS203_03940.
- L-Isoleucine + 2-Oxoglutarate ⇌ 3MOP + L-Glutamate in the cytosol. Isoleucine Transaminase (EC 2.6.1.42), encoded by peo:AS203_03940.
- L-Leucine + 2-Oxoglutarate ⇌ 4MOP + L-Glutamate in the cytosol. BRANCHED-CHAINAMINOTRANSFERLEU-RXN (EC 2.6.1.42, 2.6.1.6, 2.6.1.67), encoded by peo:AS203_03940.
- TPP + H+ + 4MOP ⇌ 3-Methyl-1-hydroxybutyl-TPP + CO2 in the cytosol. 3-methyl-2-oxobutanoate dehydrogenase, 4-Methyl-2-oxopentanoate transforming (EC 1.2.4.4), encoded by stq:Spith_2022.
- TPP + H+ + 3MOP ⇌ 2-Methyl-1-hydroxybutyl-TPP + CO2 in the cytosol. 3-methyl-2-oxobutanoate dehydrogenase, 3-Methyl-2-oxopentanoate transforming (EC 1.2.4.4), encoded by stq:Spith_2022.
- TPP + H+ + 3-Methyl-2-oxobutanoate ⇌ CO2 + 2-Methyl-1-hydroxypropyl-TPP in the cytosol. 3-methyl-2-oxobutanoate dehydrogenase (EC 1.2.4.4), encoded by stq:Spith_2022.
- 2-Methyl-1-hydroxypropyl-TPP + Lipoamide ⇌ TPP + S-(2-Methylpropionyl)-dihydrolipoamide in the cytosol. 3-methyl-2-oxobutanoate dehydrogenase, 2-Methyl-1-hydroxypropyl-ThPP transforming (EC 1.2.4.4), encoded by stq:Spith_2022.
- L-methylmalonyl-CoA ⇌ Succinyl-CoA in the cytosol. (R)-Methylmalonyl-Coa Coa-Carbonylmutase (EC 5.4.99.2), encoded by bdo:EL88_20950 or pru:PRU_1640.
- Isovaleryl-CoA + FAD ⇌ Dimethylacryloyl-CoA + FADH2 in the cytosol. Isovaleryl-Coa Dehydrogenase (EC 1.3.8.4, 1.3.99.10, 1.3.99.3), encoded by lkm:EFP84_03675.
- ATP + Propionyl-CoA + H2CO3 → D-methylmalonyl-CoA + ADP + Phosphate + H+ in the cytosol. Propionyl-Coa Carboxylase (EC 6.4.1.3), encoded by ddf:DEFDS_1228.
- L-methylmalonyl-CoA ⇌ D-methylmalonyl-CoA in the cytosol. Methylmalonyl-Coa Epimerase (EC 5.1.99.1), encoded by pru:PRU_1230.
- HMG-CoA ⇌ 3-Methylglutaconyl-CoA + H2O in the cytosol. (S)-3-Hydroxy-3-Methylglutaryl-Coa Hydro-Lyase (Trans-3-Methylglutaconyl-Coa-Forming) (EC 4.2.1.18), no gene assigned.

Subsystem: Valine, leucine and isoleucine degradation